Pathway: Metabolic pathways - Pseudopodoces humilis (Tibetan ground-tit) (part 12 of 14)
KEGG pathway phi01100
Organism: Pseudopodoces humilis (Tibetan ground-tit) (Eukaryotes > Animals > Birds > Passeriformes)
Genes are placed on KEGG's reference pathway by orthology. The organism may not use every step.

[Further reactions]
* Glutathione <=> Cys-Gly. Glutathione + H2O <=> Cys-Gly + L-Glutamate (R00494, EC 3.4.19.13). Catalysed by gamma-glutamyltranspeptidase / glutathione hydrolase: GGT7 (102099295); gamma-glutamyltranspeptidase / glutathione hydrolase / leukotriene-C4 hydrolase: GGT1 (102101463), GGT5 (102101655).
* Cys-Gly <=> Glycine + L-Cysteine. Cys-Gly + H2O <=> L-Cysteine + Glycine (R00899, EC 3.4.11.1, 3.4.11.2). Catalysed by aminopeptidase N: ANPEP (102109289); cytosol aminopeptidase: LAP3 (102099432).
* Glutathione <=> (5-L-Glutamyl)-L-amino acid. Glutathione + L-Amino acid <=> Cys-Gly + (5-L-Glutamyl)-L-amino acid (R01262, EC 2.3.2.2). Catalysed by gamma-glutamyltranspeptidase / glutathione hydrolase: GGT7; gamma-glutamyltranspeptidase / glutathione hydrolase / leukotriene-C4 hydrolase: GGT1, GGT5.
* (5-L-Glutamyl)-L-amino acid <=> 5-Oxoproline. (5-L-Glutamyl)-L-amino acid <=> 5-Oxoproline + L-Amino acid (R03749, EC 4.3.2.9). Catalysed by gamma-glutamylcyclotransferase: GGCT.
* Glutathione <=> R-S-Glutathione. RX + Glutathione <=> Halide + R-S-Glutathione (R03522, EC 2.5.1.18). Catalysed by glutathione S-transferase: MGST3 (102099464), 102099777, 102103312, GSTT2B (102103495), 102103656, 102103843, 102106672, MGST1 (102107308), 102110419, 102112610, 102113059, 102113250; prostaglandin-H2 D-isomerase / glutathione transferase: HPGDS (102102732); glutathione S-transferase kappa 1: GSTK1 (102107542); glutathione transferase: LANCL1 (102106006).
* R-S-Glutathione <=> R-S-Cysteinylglycine. R-S-Glutathione + H2O <=> R-S-Cysteinylglycine + L-Glutamate (R03916, EC 2.3.2.2). Catalysed by gamma-glutamyltranspeptidase / glutathione hydrolase: GGT7; gamma-glutamyltranspeptidase / glutathione hydrolase / leukotriene-C4 hydrolase: GGT1, GGT5.
* R-S-Cysteinylglycine <=> S-Substituted L-cysteine. R-S-Cysteinylglycine + H2O <=> S-Substituted L-cysteine + Glycine (R04951, EC 3.4.11.1, 3.4.11.2). Catalysed by aminopeptidase N: ANPEP; cytosol aminopeptidase: LAP3.
* S-Substituted L-cysteine <=> S-Substituted N-acetyl-L-cysteine. Acetyl-CoA + S-Substituted L-cysteine <=> CoA + S-Substituted N-acetyl-L-cysteine (R04950, EC 2.3.1.80). Catalysed by N-acetyltransferase 8: NAT8 (102103115).
* Glutathione disulfide <=> Glutathione. 2 Glutathione + NADP+ <=> Glutathione disulfide + NADPH + H+ (R00115, EC 1.8.1.7). Catalysed by glutathione reductase (NADPH): GSR (102112032).
* Glutathione <=> 5-Oxoproline + Cys-Gly. Glutathione <=> Cys-Gly + 5-Oxoproline (R11861, EC 4.3.2.7). Catalysed by glutathione-specific gamma-glutamylcyclotransferase: CHAC2 (102107118), CHAC1 (102107953).
* Glutathione disulfide <=> Glutathione. Hydrogen peroxide + 2 Glutathione <=> Glutathione disulfide + 2 H2O (R00274, EC 1.11.1.9). Catalysed by glutathione peroxidase: GPX2 (102102703), GPX7 (102104699), GPX8 (102107011), GPX3 (102113927), GPX1 (102114231).
* Glutathione disulfide <=> Glutathione. Insulin + 2 Glutathione <=> Reduced insulin + Glutathione disulfide (R02824, EC 1.8.4.2). Catalysed by protein-disulfide reductase (glutathione): TXNDC12 (102103484).
* Glutathione disulfide <=> Glutathione. Lipid hydroperoxide + 2 Glutathione <=> Lipid + Glutathione disulfide + 2 H2O (R03167, EC 1.11.1.12). Catalysed by phospholipid-hydroperoxide glutathione peroxidase: GPX4 (102113402).
* Glutathione disulfide <=> Glutathione. Protein dithiol + Glutathione disulfide <=> Protein disulfide + 2 Glutathione (R03915, EC 1.8.4.2). Catalysed by protein-disulfide reductase (glutathione): TXNDC12.
* Glutathione disulfide <=> Glutathione. 2 Glutathione + ROOH <=> Glutathione disulfide + H2O + ROH (R12578, EC 1.11.1.27). Catalysed by peroxiredoxin 6: PRDX6.
* Lc4Cer <=> 3'-isoLM1. CMP-N-acetylneuraminate + Lc4Cer <=> CMP + 3'-isoLM1 (R06153, EC 2.4.3.6). Catalysed by N-acetyllactosaminide alpha-2,3-sialyltransferase (sialyltransferase 6): ST3GAL3 (102104267); beta-galactoside alpha-2,3-sialyltransferase (sialyltransferase 4C): ST3GAL4 (102102331).
* IV2Fuc-Lc4Cer <=> Type IB glycolipid. UDP-D-galactose + IV2Fuc-Lc4Cer <=> UDP + Type IB glycolipid (R06168, EC 2.4.1.37). Catalysed by histo-blood group ABO system transferase: LOC102113787 (102113787).
* Paragloboside <=> nLc5Cer. UDP-N-acetyl-D-glucosamine + Paragloboside <=> UDP + nLc5Cer (R05975, EC 2.4.1.149). Catalysed by N-acetyllactosaminide beta-1,3-N-acetylglucosaminyltransferase: B3GNT2 (102107608); beta-1,3-N-acetylglucosaminyltransferase 4: B3GNT4 (102101528).
* nLc5Cer <=> nLc6Cer. UDP-D-galactose + nLc5Cer <=> UDP + nLc6Cer (R06033, EC 2.4.1.-). Catalysed by beta-1,4-galactosyltransferase 1: B4GALT1; beta-1,4-galactosyltransferase 3: B4GALT3, 102108330; beta-1,4-galactosyltransferase 4: B4GALT4.
* IV2Fuc-nLc4Cer <=> Type II B antigen. UDP-D-galactose + IV2Fuc-nLc4Cer <=> UDP + Type II B antigen (R06029, EC 2.4.1.37). Catalysed by histo-blood group ABO system transferase: LOC102113787.
* IV2Fuc-nLc4Cer <=> III3,IV2Fuc-nLc4Cer. GDP-L-fucose + IV2Fuc-nLc4Cer <=> GDP + III3,IV2Fuc-nLc4Cer (R06095, EC 2.4.1.152, 2.4.1.-). Catalysed by 4-galactosyl-N-acetylglucosaminide 3-alpha-L-fucosyltransferase: FUT9 (102108313); galactoside alpha-1,3-fucosyltransferase 4: FUT4 (102108064).
* Paragloboside <=> III3Fuc-nLc4Cer. GDP-L-fucose + Paragloboside <=> GDP + III3Fuc-nLc4Cer (R06025, EC 2.4.1.152, 2.4.1.-). Catalysed by 4-galactosyl-N-acetylglucosaminide 3-alpha-L-fucosyltransferase: FUT9; galactoside alpha-1,3-fucosyltransferase 4: FUT4.
* Paragloboside <=> IV4Gala-nLc4-Cer. UDP-D-galactose + Paragloboside <=> UDP + IV4Gala-nLc4-Cer (R11375, EC 2.4.1.228). Catalysed by lactosylceramide 4-alpha-galactosyltransferase: A4GALT, 106628858.
* Paragloboside <=> PX2. UDP-N-acetyl-D-galactosamine + Paragloboside <=> UDP + PX2 (R11378, EC 2.4.1.79). Catalysed by galactosylgalactosylglucosylceramide beta-D-acetylgalactosaminyltransferase: B3GALNT1.
* Dolichyl diphosphate <=> Dolichyl phosphate. Dolichyl diphosphate + H2O <=> Dolichyl phosphate + Orthophosphate (R01004, EC 3.6.1.43). Catalysed by dolichyldiphosphatase: DOLPP1 (102110982).
* Peptide <=> L-Proline. Peptide + H2O <=> L-Proline + Peptide (R00135, EC 3.4.11.5). Catalysed by cytosol aminopeptidase: LAP3.
* Pyridoxal <=> Pyridoxal phosphate. Pyridoxal phosphate + H2O <=> Pyridoxal + Orthophosphate (R00173, EC 3.1.3.74). Catalysed by pyridoxal phosphatase: PDXP; pyridoxal phosphate phosphatase PHOSPHO2: PHOSPHO2.
* P1,P3-Bis(5'-adenosyl) triphosphate <=> ADP. P1,P3-Bis(5'-adenosyl) triphosphate + H2O <=> ADP + AMP (R00187, EC 3.6.1.29). Catalysed by bis(5'-adenosyl)-triphosphatase: FHIT (102101706); ectonucleotide pyrophosphatase/phosphodiesterase family member 4: ENPP4 (102114442).
* 4-Hydroxy-2-oxoglutarate <=> Glyoxylate. 4-Hydroxy-2-oxoglutarate <=> Pyruvate + Glyoxylate (R00470, EC 4.1.3.16). Catalysed by 4-hydroxy-2-oxoglutarate aldolase: HOGA1.
* L-Asparagine <=> L-Aspartate. L-Asparagine + H2O <=> L-Aspartate + Ammonia (R00485, EC 3.5.1.1). Catalysed by L-asparaginase / beta-aspartyl-peptidase: ASRGL1 (102110437).
* L-Asparagine <=> L-Aspartate. ATP + L-Aspartate + L-Glutamine + H2O <=> AMP + Diphosphate + L-Asparagine + L-Glutamate (R00578, EC 6.3.5.4). Catalysed by asparagine synthase (glutamine-hydrolysing): ASNS (102103047).
* ITP <=> IDP. ITP + H2O <=> IDP + Orthophosphate (R00719, EC 3.6.1.5). Catalysed by apyrase: ENTPD3, 102105445, ENTPD8, ENTPD1.
* IDP <=> IMP. IDP + H2O <=> IMP + Orthophosphate (R00961, EC 3.6.1.5, 3.6.1.6). Catalysed by apyrase: ENTPD3, 102105445, ENTPD8, ENTPD1; ectonucleoside triphosphate diphosphohydrolase 5/6: ENTPD5, ENTPD6; soluble calcium-activated nucleotidase 1: CANT1; ectonucleoside triphosphate diphosphohydrolase 4: ENTPD4.
* ITP <=> IMP. ITP + H2O <=> IMP + Diphosphate (R00720, EC 3.6.1.66). Catalysed by XTP/dITP diphosphohydrolase: ITPA.
* ITP <=> IDP. ATP + IDP <=> ADP + ITP (R00722, EC 2.7.4.6). Catalysed by nucleoside-diphosphate kinase: NME3, 102109073, 102109256, NME6, NME4, NME7; adenylate/nucleoside-diphosphate kinase: AK9.
* Ethanol <=> Acetaldehyde. Ethanol + NADP+ <=> Acetaldehyde + NADPH + H+ (R00746, EC 1.1.1.2). Catalysed by alcohol dehydrogenase (NADP+): AKR1A1.
* Ethanol <=> Acetaldehyde. Ethanol + NAD+ <=> Acetaldehyde + NADH + H+ (R00754, EC 1.1.1.1). Catalysed by S-(hydroxymethyl)glutathione dehydrogenase / alcohol dehydrogenase: 102104321; alcohol dehydrogenase 1/7: 102104502, 102104684.
* D-Sorbitol <=> D-Fructose. D-Sorbitol + NAD+ <=> D-Fructose + NADH + H+ (R00875, EC 1.1.1.14). Catalysed by L-iditol 2-dehydrogenase: SORD.
* beta-Alanyl-L-arginine <=> beta-Alanine. ATP + L-Arginine + beta-Alanine <=> ADP + Orthophosphate + beta-Alanyl-L-arginine (R00912, EC 6.3.2.11). Catalysed by carnosine synthase: CARNS1.
* P1,P4-Bis(5'-uridyl) tetraphosphate <=> UTP. P1,P4-Bis(5'-uridyl) tetraphosphate + H2O <=> UTP + UMP (R00969, EC 3.6.1.17). Catalysed by bis(5'-nucleosidyl)-tetraphosphatase: NUDT2.
* Dolichyl phosphate D-mannose <=> GDP-mannose + Dolichyl phosphate. GDP-mannose + Dolichyl phosphate <=> GDP + Dolichyl phosphate D-mannose (R01009, EC 2.4.1.83). Catalysed by dolichol-phosphate mannosyltransferase: DPM1 (102109427); dolichol phosphate-mannose biosynthesis regulatory protein: DPM2; dolichol-phosphate mannosyltransferase subunit 3: DPM3 (102114569).
* D-Ribose <=> D-Ribose 5-phosphate. ATP + D-Ribose <=> ADP + D-Ribose 5-phosphate (R01051, EC 2.7.1.15). Catalysed by ribokinase: RBKS (102103580).
* ADP-ribose <=> D-Ribose 5-phosphate. ADP-ribose + H2O <=> AMP + D-Ribose 5-phosphate (R01054, EC 3.6.1.13, 3.6.1.53). Catalysed by manganese-dependent ADP-ribose/CDP-alcohol diphosphatase: ADPRM (102102216); ADP-ribose diphosphatase / 8-oxo-dGDP phosphatase / ADP-D-ribose pyrophosphorylase: NUDT5 (102100920); ADP-ribose diphosphatase: NUDT9 (102109066).
* Histamine <=> L-Histidine. L-Histidine <=> Histamine + CO2 (R01167, EC 4.1.1.22). Catalysed by histidine decarboxylase: HDC (102107166).
* P1,P4-Bis(5'-guanosyl) tetraphosphate <=> GTP. P1,P4-Bis(5'-guanosyl) tetraphosphate + H2O <=> GTP + GMP (R01232, EC 3.6.1.17). Catalysed by bis(5'-nucleosidyl)-tetraphosphatase: NUDT2.
* 2-Oxosuccinamate <=> Oxaloacetate. 2-Oxosuccinamate + H2O <=> Oxaloacetate + Ammonia (R00348, EC 3.5.1.3). Catalysed by omega-amidase: NIT2.
* Acyl-[acyl-carrier protein] <=> trans-2,3-Dehydroacyl-[acyl-carrier protein]. Acyl-[acyl-carrier protein] + NADP+ <=> trans-2,3-Dehydroacyl-[acyl-carrier protein] + NADPH + H+ (R01404, EC 1.3.1.-). Catalysed by fatty acid synthase, animal type: FASN; mitochondrial enoyl-[acyl-carrier protein] reductase / trans-2-enoyl-CoA reductase: MECR.
* D-Xylose <=> D-Xylonolactone. D-Xylose + NADP+ <=> D-Xylonolactone + NADPH + H+ (R01430, EC 1.1.1.179). Catalysed by dihydrodiol dehydrogenase / D-xylose 1-dehydrogenase (NADP): DHDH (102104923).
* D-Xylose <=> Xylitol. Xylitol + NADP+ <=> D-Xylose + NADPH + H+ (R01431, EC 1.1.1.21). Catalysed by aldehyde reductase: 102105938, 102107917, 102108106, 102108287, 102108600, 102108775.
* Cob(I)alamin <=> Cobamide coenzyme. ATP + Cob(I)alamin <=> Triphosphate + Cobamide coenzyme (R01492, EC 2.5.1.17). Catalysed by cob(I)alamin adenosyltransferase: MMAB.
* Deoxycytidine <=> dCMP. dCMP + H2O <=> Deoxycytidine + Orthophosphate (R01664, EC 3.1.3.5, 3.1.3.89). Catalysed by 5'-nucleotidase: NT5C, NT5C1B, NT5C2, NT5M, NT5DC4, LOC102112924, NT5C1A; 5'-deoxynucleotidase: HDDC2; 5'-nucleotidase: NT5E.
* Deoxycytidine <=> dCMP. ATP + Deoxycytidine <=> ADP + dCMP (R01666, EC 2.7.1.74). Catalysed by deoxycitidine/deoxyadenosine/deoxyguanosine kinase: DCK, 102108269.
* Butanoic acid <=> Butanoyl-CoA. ATP + Butanoic acid + CoA <=> AMP + Diphosphate + Butanoyl-CoA (R01176, EC 6.2.1.2). Catalysed by medium-chain acyl-CoA synthetase: LOC102103002 (102103002), LOC102106553 (102106553), LOC102106930 (102106930).
* Pyridoxal <=> 4-Pyridoxate. Pyridoxal + Oxygen + H2O <=> 4-Pyridoxate + Hydrogen peroxide (R01709, EC 1.2.3.1). Catalysed by aldehyde oxidase: AOX1.
* Pyridoxal <=> Pyridoxamine. Pyridoxamine + H2O + Oxygen <=> Pyridoxal + Ammonia + Hydrogen peroxide (R01710, EC 1.4.3.5). Catalysed by pyridoxamine 5'-phosphate oxidase: PNPO.
* Pyridoxal <=> Pyridoxine. Pyridoxine + Oxygen <=> Pyridoxal + Hydrogen peroxide (R01711, EC 1.4.3.5). Catalysed by pyridoxamine 5'-phosphate oxidase: PNPO.
* (R)-S-Lactoylglutathione <=> (R)-Lactate. (R)-S-Lactoylglutathione + H2O <=> Glutathione + (R)-Lactate (R01736, EC 3.1.2.6). Catalysed by hydroxyacylglutathione hydrolase: 102101095.
* D-Sorbitol <=> alpha-D-Glucose. D-Sorbitol + NADP+ <=> alpha-D-Glucose + NADPH + H+ (R01787, EC 1.1.1.21). Catalysed by aldehyde reductase: 102105938, 102107917, 102108106, 102108287, 102108600, 102108775.
* Sedoheptulose <=> Sedoheptulose 7-phosphate. ATP + Sedoheptulose <=> ADP + Sedoheptulose 7-phosphate (R01844, EC 2.7.1.14). Catalysed by sedoheptulokinase: SHPK (102105136).
* D-Glucosamine <=> D-Glucosamine 6-phosphate. ATP + D-Glucosamine <=> ADP + D-Glucosamine 6-phosphate (R01961, EC 2.7.1.1). Catalysed by hexokinase: 102099289, HK1, HK3, HK2.
* Histamine <=> Imidazole-4-acetaldehyde. Histamine + Oxygen + H2O <=> Imidazole-4-acetaldehyde + Ammonia + Hydrogen peroxide (R02150, EC 1.4.3.22). Catalysed by diamine oxidase: AOC1.
* Imidazole-4-acetaldehyde <=> Imidazole-4-acetate. Imidazole-4-acetaldehyde + NAD+ + H2O <=> Imidazole-4-acetate + NADH + H+ (R04065, EC 1.2.1.3). Catalysed by aldehyde dehydrogenase (NAD+): ALDH2, 102103683, ALDH16A1, 102108888; aldehyde dehydrogenase family 9 member A1: ALDH9A1; aldehyde dehydrogenase family 7 member A1: ALDH7A1.
* Histamine <=> N-Methylhistamine. S-Adenosyl-L-methionine + Histamine <=> S-Adenosyl-L-homocysteine + N-Methylhistamine (R02155, EC 2.1.1.8). Catalysed by histamine N-methyltransferase: HNMT (102114649).
* N-Methylhistamine <=> Methylimidazole acetaldehyde. N-Methylhistamine + H2O + Oxygen <=> Methylimidazole acetaldehyde + Ammonia + Hydrogen peroxide (R04674, EC 1.4.3.22, 1.4.3.4). Catalysed by monoamine oxidase: MAOB, 102105564; diamine oxidase: AOC1.
* Methylimidazole acetaldehyde <=> Methylimidazoleacetic acid. Methylimidazole acetaldehyde + NAD+ + H2O <=> Methylimidazoleacetic acid + NADH + H+ (R04996, EC 1.2.1.5). Catalysed by aldehyde dehydrogenase (NAD(P)+): 102103263, 102103447.
* 5alpha-Pregnane-3,20-dione <=> Progesterone. 5alpha-Pregnane-3,20-dione + NADP+ <=> Progesterone + NADPH + H+ (R02208, EC 1.3.1.22). Catalysed by 3-oxo-5-alpha-steroid 4-dehydrogenase 1: SRD5A1; 3-oxo-5-alpha-steroid 4-dehydrogenase 2: SRD5A2; 3-oxo-5-alpha-steroid 4-dehydrogenase 3 / polyprenol reductase: SRD5A3.
* Prostaglandin H2 <=> Prostaglandin G2. Prostaglandin H2 + Acceptor + H2O <=> Prostaglandin G2 + Reduced acceptor (R00073, EC 1.14.99.1). Catalysed by prostaglandin-endoperoxide synthase 1: PTGS1 (102109794); prostaglandin-endoperoxide synthase 2: PTGS2 (102105209).
* Prostaglandin G2 <=> Arachidonate. Arachidonate + 2 Oxygen <=> Prostaglandin G2 (R01590, EC 1.14.99.1). Catalysed by prostaglandin-endoperoxide synthase 1: PTGS1; prostaglandin-endoperoxide synthase 2: PTGS2.
* Arachidonate <=> Phosphatidylcholine. Phosphatidylcholine + H2O <=> 1-Acyl-sn-glycero-3-phosphocholine + Arachidonate (R01317, EC 3.1.1.4). Catalysed by secretory phospholipase A2: PLA2G3, PLA2G10, LOC102102576, LOC102108410, 102108592, PLA2G1B, PLA2G12A, LOC102111266, PROCA1, PLA2G12B; phospholipase B1, membrane-associated: 106628704, PLB1; cytosolic phospholipase A2: PLA2G4A, 102106236, 102106432, PLA2G4F, 102109055, 102109241, 102109420, 102109599, 102109777, 102109958; calcium-independent phospholipase A2: PLA2G6.
* 12(S)-HPETE <=> Hepoxilin A3 (R07039, EC 5.4.4.7). Catalysed by hydroperoxy icosatetraenoate dehydratase/isomerase: 102104136, 102111055.
* 12(S)-HPETE <=> Hepoxilin B3 (R07040, EC 5.4.4.7). Catalysed by hydroperoxy icosatetraenoate dehydratase/isomerase: 102104136, 102111055.
* Arachidonate <=> 14,15-EET. Arachidonate + Oxygen + NADPH + H+ <=> 14,15-EET + NADP+ + H2O (R07048, EC 1.14.14.1). Catalysed by cytochrome P450 family 2 subfamily C: 102100933, 102107291; cytochrome P450 family 2 subfamily J: 102099263, CYP2J2 (102112918).
* 14,15-EET <=> 14,15-DHET. 14,15-EET + H2O <=> 14,15-DHET (R07108, EC 3.3.2.10). Catalysed by soluble epoxide hydrolase / lipid-phosphate phosphatase: EPHX2.
* Arachidonate <=> 11,12-EET. Arachidonate + Oxygen + NADPH + H+ <=> 11,12-EET + NADP+ + H2O (R07050, EC 1.14.14.1). Catalysed by cytochrome P450 family 2 subfamily C: 102100933, 102107291; cytochrome P450 family 2 subfamily J: 102099263, CYP2J2.
* 11,12-EET <=> 11,12-DHET. 11,12-EET + H2O <=> 11,12-DHET (R07109, EC 3.3.2.10). Catalysed by soluble epoxide hydrolase / lipid-phosphate phosphatase: EPHX2.
* Arachidonate <=> 8,9-EET. Arachidonate + Oxygen + NADPH + H+ <=> 8,9-EET + NADP+ + H2O (R07051, EC 1.14.14.1). Catalysed by cytochrome P450 family 2 subfamily C: 102100933, 102107291; cytochrome P450 family 2 subfamily J: 102099263, CYP2J2.
* 8,9-EET <=> 8,9-DHET. 8,9-EET + H2O <=> 8,9-DHET (R07110, EC 3.3.2.10). Catalysed by soluble epoxide hydrolase / lipid-phosphate phosphatase: EPHX2.
* Arachidonate <=> 5,6-EET. Arachidonate + Oxygen + NADPH + H+ <=> 5,6-EET + NADP+ + H2O (R07052, EC 1.14.14.1). Catalysed by cytochrome P450 family 2 subfamily C: 102100933, 102107291; cytochrome P450 family 2 subfamily J: 102099263, CYP2J2.
* 5,6-EET <=> 5,6-DHET. 5,6-EET + H2O <=> 5,6-DHET (R07111, EC 3.3.2.10). Catalysed by soluble epoxide hydrolase / lipid-phosphate phosphatase: EPHX2.
* Prostaglandin D2 <=> Prostaglandin H2. Prostaglandin H2 <=> Prostaglandin D2 (R02266, EC 5.3.99.2). Catalysed by prostaglandin-H2 D-isomerase: PTGDS (102105998); prostaglandin-H2 D-isomerase / glutathione transferase: HPGDS.
* Thromboxane A2 <=> Prostaglandin H2. Prostaglandin H2 <=> Thromboxane A2 (R02268, EC 5.3.99.5). Catalysed by thromboxane-A synthase: TBXAS1 (102099408).
* Nicotinamide-beta-riboside <=> Nicotinamide. Nicotinamide-beta-riboside + Orthophosphate <=> Nicotinamide + alpha-D-Ribose 1-phosphate (R02294, EC 2.4.2.1). Catalysed by purine-nucleoside phosphorylase: PNP.
* Nicotinamide-beta-riboside <=> Nicotinamide D-ribonucleotide. Nicotinamide D-ribonucleotide + H2O <=> Nicotinamide-beta-riboside + Orthophosphate (R02323, EC 3.1.3.5). Catalysed by 5'-nucleotidase: NT5C, NT5C1B, NT5C2, NT5M, NT5DC4, LOC102112924, NT5C1A; 5'-nucleotidase: NT5E.
* Nicotinamide D-ribonucleotide <=> NAD+. NAD+ + H2O <=> AMP + Nicotinamide D-ribonucleotide (R00103, EC 3.6.1.22, 3.6.1.9). Catalysed by ectonucleotide pyrophosphatase/phosphodiesterase family member 1/3: ENPP1, ENPP3; NAD+ diphosphatase: NUDT12, NUDT13.
* Nicotinamide D-ribonucleotide <=> NAD+. ATP + Nicotinamide D-ribonucleotide <=> Diphosphate + NAD+ (R00137, EC 2.7.7.1, 2.7.7.18). Catalysed by nicotinamide mononucleotide adenylyltransferase: NMNAT2, NMNAT3, NMNAT1.
* Nicotinamide D-ribonucleotide <=> Nicotinamide. Nicotinamide D-ribonucleotide + Diphosphate <=> Nicotinamide + 5-Phospho-alpha-D-ribose 1-diphosphate (R01271, EC 2.4.2.12). Catalysed by nicotinamide phosphoribosyltransferase: NAMPT (102107305).
* Nicotinamide-beta-riboside <=> Nicotinamide D-ribonucleotide. ATP + Nicotinamide-beta-riboside <=> ADP + Nicotinamide D-ribonucleotide (R02324, EC 2.7.1.22). Catalysed by nicotinamide/nicotinate riboside kinase: NMRK2, 102105241, NMRK1.
* Bilirubin <=> Bilirubin beta-diglucuronide. 2 UDP-glucuronate + Bilirubin <=> 2 UDP + Bilirubin beta-diglucuronide (R02389, EC 2.4.1.17). Catalysed by glucuronosyltransferase: 102109386, 102110113, 102110485, 102114339, 106628803.
* Bilirubin <=> Biliverdin. Bilirubin + NAD+ <=> Biliverdin + NADH + H+ (R02391, EC 1.3.1.24). Catalysed by biliverdin reductase: BLVRA (102102005); biliverdin reductase / flavin reductase: BLVRB (102113532).
* Bilirubin <=> Biliverdin. Bilirubin + NADP+ <=> Biliverdin + NADPH + H+ (R02393, EC 1.3.1.24). Catalysed by biliverdin reductase: BLVRA; biliverdin reductase / flavin reductase: BLVRB.
* Cysteamine <=> Hypotaurine. Cysteamine + Oxygen <=> Hypotaurine (R02467, EC 1.13.11.19). Catalysed by cysteamine dioxygenase: ADO (102107641).
* Deoxycytidine <=> Deoxyuridine. Deoxycytidine + H2O <=> Deoxyuridine + Ammonia (R02485, EC 3.5.4.5). Catalysed by cytidine deaminase: CDA; cytidine deaminase: CDADC1.
* Deoxyuridine <=> dUMP. ATP + Deoxyuridine <=> ADP + dUMP (R02099, EC 2.7.1.21). Catalysed by thymidine kinase: TK1, TK2.
* Deoxyuridine <=> dUMP. dUMP + H2O <=> Deoxyuridine + Orthophosphate (R02102, EC 3.1.3.5, 3.1.3.89). Catalysed by 5'-nucleotidase: NT5C, NT5C1B, NT5C2, NT5M, NT5DC4, LOC102112924, NT5C1A; 5'-deoxynucleotidase: HDDC2; 5'-nucleotidase: NT5E.
* Deoxyuridine <=> Uracil. Deoxyuridine + Orthophosphate <=> Uracil + 2-Deoxy-D-ribose 1-phosphate (R02484, EC 2.4.2.3, 2.4.2.4, 2.4.2.1). Catalysed by uridine phosphorylase: UPP1, UPP2; thymidine phosphorylase: TYMP; purine-nucleoside phosphorylase: PNP.
* (R)-Lactaldehyde <=> Methylglyoxal. (R)-Lactaldehyde + NAD+ <=> Methylglyoxal + NADH + H+ (R02527, EC 1.1.1.79). Catalysed by glyoxylate/hydroxypyruvate reductase: GRHPR.
* (R)-S-Lactoylglutathione <=> Methylglyoxal. (R)-S-Lactoylglutathione <=> Glutathione + Methylglyoxal (R02530, EC 4.4.1.5). Catalysed by lactoylglutathione lyase: GLO1 (102106907).
* Prostaglandin F2alpha <=> Prostaglandin E2. Prostaglandin F2alpha + NADP+ <=> Prostaglandin E2 + NADPH + H+ (R02581, EC 1.1.1.184, 1.1.1.189). Catalysed by carbonyl reductase 1: 102114609.
* Prostaglandin E2 <=> Prostaglandin H2. Prostaglandin H2 <=> Prostaglandin E2 (R02265, EC 5.3.99.3). Catalysed by microsomal prostaglandin-E synthase 2: PTGES2 (102107000); microsomal prostaglandin-E synthase 1: PTGES (102112688); cytosolic prostaglandin-E synthase: PTGES3 (102113406).
* N-Trimethyl-2-aminoethylphosphonate <=> CMP-N-trimethyl-2-aminoethylphosphonate. CTP + N-Trimethyl-2-aminoethylphosphonate <=> Diphosphate + CMP-N-trimethyl-2-aminoethylphosphonate (R02590, EC 2.7.7.15). Catalysed by choline-phosphate cytidylyltransferase: PCYT1A, PCYT1B.
* CMP-N-trimethyl-2-aminoethylphosphonate <=> Diacylglyceryl-N-trimethyl-2-aminoethylphosphonate. CMP-N-trimethyl-2-aminoethylphosphonate + 1,2-Diacyl-sn-glycerol <=> CMP + Diacylglyceryl-N-trimethyl-2-aminoethylphosphonate (R04922, EC 2.7.8.2). Catalysed by diacylglycerol cholinephosphotransferase: CHPT1; choline/ethanolamine phosphotransferase: CEPT1.
* beta-D-Fructose 2,6-bisphosphate <=> beta-D-Fructose 6-phosphate. beta-D-Fructose 2,6-bisphosphate + H2O <=> beta-D-Fructose 6-phosphate + Orthophosphate (R02731, EC 3.1.3.46). Catalysed by 6-phosphofructo-2-kinase / fructose-2,6-biphosphatase 3: PFKFB3 (102109094); fructose-2,6-bisphosphatase: TIGAR (102114324).
* beta-D-Fructose 6-phosphate <=> alpha-D-Glucose 6-phosphate. alpha-D-Glucose 6-phosphate <=> beta-D-Fructose 6-phosphate (R02740, EC 5.3.1.9). Catalysed by glucose-6-phosphate isomerase: GPI.
* 2-Deoxy-D-ribose 1-phosphate <=> 2-Deoxy-D-ribose 5-phosphate (R02749, EC 5.4.2.7). Catalysed by phosphoglucomutase / phosphopentomutase: PGM2.
* 2-Deoxy-D-ribose 5-phosphate <=> D-Glyceraldehyde 3-phosphate. 2-Deoxy-D-ribose 5-phosphate <=> D-Glyceraldehyde 3-phosphate + Acetaldehyde (R01066, EC 4.1.2.4). Catalysed by deoxyribose-phosphate aldolase: DERA (102107123).
* 2-Deoxy-D-ribose 5-phosphate <=> Deoxyribose. 2-Deoxy-D-ribose 5-phosphate + ADP <=> Deoxyribose + ATP (R02750, EC 2.7.1.15). Catalysed by ribokinase: RBKS.
* 3-Oxoacyl-[acyl-carrier protein] <=> (3R)-3-Hydroxyacyl-[acyl-carrier protein]. (3R)-3-Hydroxyacyl-[acyl-carrier protein] + NADP+ <=> 3-Oxoacyl-[acyl-carrier protein] + NADPH + H+ (R02767, EC 1.1.1.-). Catalysed by carbonyl reductase 4 / 3-oxoacyl-[acyl-carrier protein] reductase beta subunit: CBR4.
* P1,P4-Bis(5'-xanthosyl) tetraphosphate <=> XTP. P1,P4-Bis(5'-xanthosyl) tetraphosphate + H2O <=> XTP + Xanthosine 5'-phosphate (R02805, EC 3.6.1.17). Catalysed by bis(5'-nucleosidyl)-tetraphosphatase: NUDT2.
* XTP <=> Xanthosine 5'-phosphate. XTP + H2O <=> Xanthosine 5'-phosphate + Diphosphate (R02720, EC 3.6.1.66). Catalysed by XTP/dITP diphosphohydrolase: ITPA.
* 21-Deoxycortisol <=> Cortisol. 21-Deoxycortisol + [Reduced NADPH---hemoprotein reductase] + Oxygen <=> Cortisol + [Oxidized NADPH---hemoprotein reductase] + H2O (R02838, EC 1.14.14.16). Catalysed by steroid 21-monooxygenase: CYP21A2.
* 5-Hydroxyindoleacetaldehyde <=> Serotonin. Serotonin + H2O + Oxygen <=> 5-Hydroxyindoleacetaldehyde + Ammonia + Hydrogen peroxide (R02908, EC 1.4.3.4). Catalysed by monoamine oxidase: MAOB, 102105564.
* Pantetheine <=> Pantetheine 4'-phosphate. ATP + Pantetheine <=> ADP + Pantetheine 4'-phosphate (R02971, EC 2.7.1.33). Catalysed by type II pantothenate kinase: PANK1, PANK2, PANK3.
* Pantetheine <=> Pantothenate. Pantetheine + H2O <=> Pantothenate + Cysteamine (R02973, EC 3.5.1.92). Catalysed by pantetheine hydrolase: 102100467, 102102180.
* Leukotriene B4 <=> Leukotriene A4. Leukotriene A4 + H2O <=> Leukotriene B4 (R03057, EC 3.3.2.6). Catalysed by leukotriene-A4 hydrolase: LTA4H (102101017).
* Leukotriene A4 <=> 5(S)-HPETE. 5(S)-HPETE <=> Leukotriene A4 + H2O (R03058, EC 1.13.11.34). Catalysed by arachidonate 5-lipoxygenase: ALOX5 (102112541).
* 5(S)-HPETE <=> Arachidonate. Arachidonate + Oxygen <=> 5(S)-HPETE (R01595, EC 1.13.11.34). Catalysed by arachidonate 5-lipoxygenase: ALOX5.
* 5(S)-HPETE <=> 5(S)-HETE. 2 Glutathione + 5(S)-HPETE <=> Glutathione disulfide + 5(S)-HETE + H2O (R07034, EC 1.11.1.12). Catalysed by phospholipid-hydroperoxide glutathione peroxidase: GPX4.
* Leukotriene C4 <=> Leukotriene A4. Leukotriene A4 + Glutathione <=> Leukotriene C4 (R03059, EC 4.4.1.20). Catalysed by leukotriene-C4 synthase: 102109119, 102111820.
* 3-Mercaptolactate <=> Mercaptopyruvate. 3-Mercaptolactate + NAD+ <=> Mercaptopyruvate + NADH + H+ (R03104, EC 1.1.1.27). Catalysed by L-lactate dehydrogenase: LDHB, LDHA.
* N-Formyl-L-aspartate <=> L-Aspartate. N-Formyl-L-aspartate + H2O <=> Formate + L-Aspartate (R00526, EC 3.5.1.15). Catalysed by aspartoacylase: ASPA.
* 4-Trimethylammoniobutanal <=> 4-Trimethylammoniobutanoate. 4-Trimethylammoniobutanal + NAD+ + H2O <=> 4-Trimethylammoniobutanoate + NADH + H+ (R03283, EC 1.2.1.3, 1.2.1.47). Catalysed by aldehyde dehydrogenase (NAD+): ALDH2, 102103683, ALDH16A1, 102108888; aldehyde dehydrogenase family 9 member A1: ALDH9A1; aldehyde dehydrogenase family 7 member A1: ALDH7A1.
* 4-Trimethylammoniobutanoate <=> Carnitine. 4-Trimethylammoniobutanoate + 2-Oxoglutarate + Oxygen <=> Carnitine + Succinate + CO2 (R02397, EC 1.14.11.1). Catalysed by gamma-butyrobetaine dioxygenase: BBOX1 (102106518).
* Pseudouridine <=> Pseudouridine 5'-phosphate. ATP + Pseudouridine <=> ADP + Pseudouridine 5'-phosphate (R03315, EC 2.7.1.83). Catalysed by pseudouridylate synthase / pseudouridine kinase: 102105751.
* D-myo-Inositol 1,3-bisphosphate <=> Inositol 1-phosphate. D-myo-Inositol 1,3-bisphosphate + H2O <=> Inositol 1-phosphate + Orthophosphate (R03330, EC 3.1.3.64). Catalysed by myotubularin: MTM1.
* Protein lysine <=> Procollagen 5-hydroxy-L-lysine. Protein lysine + 2-Oxoglutarate + Oxygen <=> Procollagen 5-hydroxy-L-lysine + Succinate + CO2 (R03376, EC 1.14.11.4). Catalysed by procollagen-lysine,2-oxoglutarate 5-dioxygenase 1: PLOD1 (102110217); procollagen-lysine,2-oxoglutarate 5-dioxygenase 2: PLOD2 (102103019).
* Procollagen 5-hydroxy-L-lysine <=> 5-(D-Galactosyloxy)-L-lysine-procollagen. UDP-alpha-D-galactose + Procollagen 5-hydroxy-L-lysine <=> UDP + 5-(D-Galactosyloxy)-L-lysine-procollagen (R03380, EC 2.4.1.50). Catalysed by collagen beta-1,O-galactosyltransferase: COLGALT2 (102106145), 102111969.
